iGD1575 (diCenzo-GC/Tn-Core): Folate biosynthesis
Organism: an organism or community that the file does not name
13 reactions and 10 genes.
The model file names no subsystems; reactions are grouped by the subsystem or pathway that their identifiers have in BiGG, VMH, KEGG or MetaCyc, so a group may be only a fragment of its pathway.

1. GTP 7,8-8,9-dihydrolase, EC 3.5.4.16
   H2O + GTP → Formamidopyrimidine nucleoside triphosphate  (cytosol)
   Genes: smc01005

2. Formamidopyrimidine nucleoside triphosphate 7,8-8,9-dihydrolase, EC 3.5.4.16
   H2O + Formamidopyrimidine nucleoside triphosphate ⇌ H+ + 2,5-Diaminopyrimidine nucleoside triphosphate + Formate  (cytosol)
   Genes: smc01005

3. GTP 7,8-8,9-dihydrolase, EC 3.5.4.16
   2,5-Diaminopyrimidine nucleoside triphosphate ⇌ 2,5-Diamino-6-(5'-triphosphoryl-3',4'-trihydroxy-2'-oxopentyl)- amino-4-oxopyrimidine  (cytosol)
   Genes: smc01005

4. 2-Amino-4-hydroxy-6-(erythro-1,2,3-trihydroxypropyl), EC 3.5.4.16
   2,5-Diamino-6-(5'-triphosphoryl-3',4'-trihydroxy-2'-oxopentyl)- amino-4-oxopyrimidine → H2O + 7,8-Dihydroneopterin 3'-triphosphate  (cytosol)
   Genes: smc01005

5. 2-Amino-4-hydroxy-6-(erythro-1,2,3-trihydroxypropyl), EC 3.1.3.1
   3 H2O + 7,8-Dihydroneopterin 3'-triphosphate → 3 H+ + 3 Phosphate + Dihydroneopterin  (cytosol)
   Genes: smc01907 or smc03108

6. 2-Amino-4-hydroxy-6-(D-erythro-1,2,3-trihydroxypropyl)-7,8-, EC 4.1.2.25
   Dihydroneopterin ⇌ 6-hydroxymethyl dihydropterin + Glycolaldehyde  (cytosol)
   Genes: smc00463

7. 2-Amino-4-hydroxy-6-hydroxymethyl-7,8-dihydropteridine:4-, EC 2.5.1.15
   ABEE + 6-hydroxymethyl dihydropterin ⇌ H2O + Dihydropteroate  (cytosol)
   Genes: smc00462

8. 7,8-dihydropteroate:L-glutamate ligase (ADP-forming), EC 6.3.2.12, 6.3.2.17
   ATP + L-Glutamate + Dihydropteroate → H+ + ADP + Phosphate + Dihydrofolate  (cytosol)
   Genes: smc02763 and smc02763

9. ATP:2-amino-4-hydroxy-6-hydroxymethyl-7,8-dihydropteridine, EC 2.7.6.3
   ATP + 6-hydroxymethyl dihydropterin ⇌ AMP + 2-Amino-4-hydroxy-6-hydroxymethyl-7-8-dihydropteridinediphosphate  (cytosol)
   Genes: smc00465

10. 2-Amino-4-hydroxy-6-hydroxymethyl-7,8-dihydropteridine-, EC 2.5.1.15
   ABEE + 2-Amino-4-hydroxy-6-hydroxymethyl-7-8-dihydropteridinediphosphate → PPi + Dihydropteroate  (cytosol)
   Genes: smc00462

11. chorismate:L-glutamine aminotransferase, EC 2.6.1.85
   L-Glutamine + Chorismate ⇌ L-Glutamate + ADC  (cytosol)
   Genes: smc04013 or smc02725 or smc02725

12. Tetrahydrofolate:L-glutamate gamma-ligase (ADP-forming), EC 6.3.2.17
   ATP + L-Glutamate + Tetrahydrofolate → H+ + ADP + Phosphate + THF-L-glutamate  (cytosol)
   Genes: smc02763 and smc02763

13. 4-amino-4-deoxychorismate pyruvate-lyase, EC 4.1.3.38
   ADC → H+ + Pyruvate + ABEE  (cytosol)
   Genes: smc04014